A KEGG organism pathway
Organism: Methylocystis iwaonis (Prokaryotes > Bacteria > Alphaproteobacteria > Methylocystis) (part 1 of 3)
Derived from the reference map by orthology, which does not show that the pathway is active here.

[Reaction sequence 1]
Step 1: L-Proline <=> L-Prolyl-[pcp]. L-Proline + Peptidyl-carrier protein + ATP <=> L-Prolyl-[pcp] + AMP + Diphosphate (R06746, EC 6.2.1.53). Catalysed by L-proline---[L-prolyl-carrier protein] ligase: SS37A_37700; peptidyl carrier protein: SS37A_37680.
Step 2: L-Prolyl-[pcp] <=> Pyrrole-2-carbonyl-[pcp]. L-Prolyl-[pcp] + 2 Electron-transferring flavoprotein <=> Pyrrole-2-carbonyl-[pcp] + 2 Reduced electron-transferring flavoprotein (R06747, EC 1.3.8.14). Catalysed by L-prolyl-PCP dehydrogenase: SS37A_37750.
Step 3: Pyrrole-2-carbonyl-[pcp] <=> Pyrrolyl-2-carboxyl-S-[acyl-carrier protein]. Pyrrole-2-carbonyl-[pcp] + Acyl-carrier protein <=> Pyrrolyl-2-carboxyl-S-[acyl-carrier protein] + Peptidyl-carrier protein (R11665, EC 2.3.1.-). Catalysed by beta-ketoacyl ACP synthase: SS37A_37710.
Step 4: Pyrrolyl-2-carboxyl-S-[acyl-carrier protein] <=> 4-Hydroxy-2,2'-bipyrrole-5-methanol. Pyrrolyl-2-carboxyl-S-[acyl-carrier protein] + Malonyl-CoA + L-Serine <=> 4-Hydroxy-2,2'-bipyrrole-5-methanol + CoA + Acyl-carrier protein + 2 CO2 + H2O (R11667). Catalysed by 4-hydroxy-2,2'-bipyrrole-5-methanol synthase: SS37A_37690.
Step 5: 4-Hydroxy-2,2'-bipyrrole-5-methanol <=> 4-Hydroxy-2,2'-bipyrrole-5-carbaldehyde. 4-Hydroxy-2,2'-bipyrrole-5-methanol + NADP+ <=> 4-Hydroxy-2,2'-bipyrrole-5-carbaldehyde + NADPH + H+ (R11668). Catalysed by 4-hydroxy-2,2'-bipyrrole-5-methanol dehydrogenase: SS37A_37740. Alternatively: 4-Hydroxy-2,2'-bipyrrole-5-methanol + NAD+ <=> 4-Hydroxy-2,2'-bipyrrole-5-carbaldehyde + NADH + H+ (R11669). Catalysed by 4-hydroxy-2,2'-bipyrrole-5-methanol dehydrogenase: SS37A_37740.
Step 6: 4-Hydroxy-2,2'-bipyrrole-5-carbaldehyde <=> 4-Methoxy-2,2'-bipyrrole-5-carbaldehyde. 4-Hydroxy-2,2'-bipyrrole-5-carbaldehyde + S-Adenosyl-L-methionine <=> 4-Methoxy-2,2'-bipyrrole-5-carbaldehyde + S-Adenosyl-L-homocysteine (R11670, EC 2.1.1.-). Catalysed by 4-hydroxy-2,2'-bipyrrole-5-carbaldehyde O-methyltransferase: SS37A_37670.
Step 7: New starting compound: trans-2-Octenal <=> (S)-3-Acetyloctanal. Pyruvate + trans-2-Octenal <=> (S)-3-Acetyloctanal + CO2 (R11141, EC 2.2.1.12). Catalysed by 3-acetyloctanal synthase: SS37A_37650.
Step 8: (S)-3-Acetyloctanal <=> 2-Methyl-3-n-amyl-dihydropyrrole. (S)-3-Acetyloctanal + Amino acid <=> 2-Methyl-3-n-amyl-dihydropyrrole + 2-Oxo acid (R11672, EC 2.6.1.-). Catalysed by 3-acetyloctanal aminotransferase: SS37A_37660.
Step 9: 2-Methyl-3-n-amyl-dihydropyrrole <=> 2-Methyl-3-n-amyl-pyrrole. 2-Methyl-3-n-amyl-dihydropyrrole + FAD <=> 2-Methyl-3-n-amyl-pyrrole + FADH2 (R11661). Catalysed by 2-methyl-3-n-amyl-dihydropyrrolel dehydrogenase: SS37A_37630.
Step 10: 4-Methoxy-2,2'-bipyrrole-5-carbaldehyde + 2-Methyl-3-n-amyl-pyrrole <=> Prodigiosin. 4-Methoxy-2,2'-bipyrrole-5-carbaldehyde + 2-Methyl-3-n-amyl-pyrrole + ATP <=> Prodigiosin + ADP + Orthophosphate (R11662). Catalysed by prodigiosin/undecylprodigiosin synthetase: SS37A_37640.

[Reaction sequence 2]
Step 1: Pyruvate <=> (S)-2-Acetolactate. (S)-2-Acetolactate + CO2 <=> 2 Pyruvate (R00226, EC 2.2.1.6). Catalysed by acetolactate synthase I/II/III large subunit: SS37A_00960, ilvG (SS37A_13240); acetolactate synthase I/III small subunit: ilvH (SS37A_00950).
Step 2: (S)-2-Acetolactate <=> 3-Hydroxy-3-methyl-2-oxobutanoic acid (R05071, EC 1.1.1.86). Catalysed by ketol-acid reductoisomerase: ilvC (SS37A_00940).
Step 3: 3-Hydroxy-3-methyl-2-oxobutanoic acid <=> (R)-2,3-Dihydroxy-3-methylbutanoate. (R)-2,3-Dihydroxy-3-methylbutanoate + NADP+ <=> 3-Hydroxy-3-methyl-2-oxobutanoic acid + NADPH + H+ (R04440, EC 1.1.1.86). Catalysed by ketol-acid reductoisomerase: ilvC.
Alternative to steps 2-3: (S)-2-Acetolactate => (R)-2,3-Dihydroxy-3-methylbutanoate. (R)-2,3-Dihydroxy-3-methylbutanoate + NADP+ <=> (S)-2-Acetolactate + NADPH + H+ (R04439, EC 1.1.1.86). Catalysed by ketol-acid reductoisomerase: ilvC.
Step 4: (R)-2,3-Dihydroxy-3-methylbutanoate <=> 3-Methyl-2-oxobutanoic acid. (R)-2,3-Dihydroxy-3-methylbutanoate <=> 3-Methyl-2-oxobutanoic acid + H2O (R04441, EC 4.2.1.9). Catalysed by dihydroxy-acid dehydratase: ilvD (SS37A_21040).
Step 5: 3-Methyl-2-oxobutanoic acid <=> L-Valine. L-Valine + 2-Oxoglutarate <=> 3-Methyl-2-oxobutanoic acid + L-Glutamate (R01214, EC 2.6.1.42). Catalysed by branched-chain amino acid aminotransferase: ilvE (SS37A_13230), SS37A_19560.
Step 6: New starting compound: 2-Oxobutanoate <=> (S)-2-Aceto-2-hydroxybutanoate. Pyruvate + 2-Oxobutanoate <=> (S)-2-Aceto-2-hydroxybutanoate + CO2 (R08648, EC 2.2.1.6). Catalysed by acetolactate synthase I/II/III large subunit: SS37A_00960, ilvG; acetolactate synthase I/III small subunit: ilvH.
Step 7: (S)-2-Aceto-2-hydroxybutanoate <=> (R)-3-Hydroxy-3-methyl-2-oxopentanoate (R05069, EC 1.1.1.86). Catalysed by ketol-acid reductoisomerase: ilvC.
Step 8: (R)-3-Hydroxy-3-methyl-2-oxopentanoate <=> (R)-2,3-Dihydroxy-3-methylpentanoate. (R)-2,3-Dihydroxy-3-methylpentanoate + NADP+ <=> (R)-3-Hydroxy-3-methyl-2-oxopentanoate + NADPH + H+ (R05068, EC 1.1.1.86). Catalysed by ketol-acid reductoisomerase: ilvC.
Step 9: (R)-2,3-Dihydroxy-3-methylpentanoate <=> (S)-3-Methyl-2-oxopentanoic acid. (R)-2,3-Dihydroxy-3-methylpentanoate <=> (S)-3-Methyl-2-oxopentanoic acid + H2O (R05070, EC 4.2.1.9). Catalysed by dihydroxy-acid dehydratase: ilvD.
Step 10: (S)-3-Methyl-2-oxopentanoic acid <=> L-Isoleucine. L-Isoleucine + 2-Oxoglutarate <=> (S)-3-Methyl-2-oxopentanoic acid + L-Glutamate (R02199, EC 2.6.1.42). Catalysed by branched-chain amino acid aminotransferase: ilvE, SS37A_19560.

[Reaction sequence 3]
Step 1: 5-Phospho-alpha-D-ribose 1-diphosphate <=> 1-(5-Phospho-D-ribosyl)-ATP. 1-(5-Phospho-D-ribosyl)-ATP + Diphosphate <=> ATP + 5-Phospho-alpha-D-ribose 1-diphosphate (R01071, EC 2.4.2.17). Catalysed by ATP phosphoribosyltransferase: hisG (SS37A_08120); ATP phosphoribosyltransferase regulatory subunit: hisZ (SS37A_08130).
Step 2: 1-(5-Phospho-D-ribosyl)-ATP <=> Phosphoribosyl-AMP. 1-(5-Phospho-D-ribosyl)-ATP + H2O <=> Phosphoribosyl-AMP + Diphosphate (R04035, EC 3.6.1.31). Catalysed by phosphoribosyl-ATP pyrophosphohydrolase: hisE (SS37A_11370).
Step 3: Phosphoribosyl-AMP <=> 5-(5-Phospho-D-ribosylaminoformimino)-1-(5-phosphoribosyl)-imidazole-4-carboxamide. Phosphoribosyl-AMP + H2O <=> 5-(5-Phospho-D-ribosylaminoformimino)-1-(5-phosphoribosyl)-imidazole-4-carboxamide (R04037, EC 3.5.4.19). Catalysed by phosphoribosyl-AMP cyclohydrolase: hisI (SS37A_21350).
Step 4: 5-(5-Phospho-D-ribosylaminoformimino)-1-(5-phosphoribosyl)-imidazole-4-carboxamide <=> N-(5'-Phospho-D-1'-ribulosylformimino)-5-amino-1-(5''-phospho-D-ribosyl)-4-imidazolecarboxamide (R04640, EC 5.3.1.16). Catalysed by phosphoribosylformimino-5-aminoimidazole carboxamide ribotide isomerase: SS37A_00120, hisA (SS37A_11330).
Step 5: N-(5'-Phospho-D-1'-ribulosylformimino)-5-amino-1-(5''-phospho-D-ribosyl)-4-imidazolecarboxamide <=> D-erythro-1-(Imidazol-4-yl)glycerol 3-phosphate. N-(5'-Phospho-D-1'-ribulosylformimino)-5-amino-1-(5''-phospho-D-ribosyl)-4-imidazolecarboxamide + L-Glutamine <=> D-erythro-1-(Imidazol-4-yl)glycerol 3-phosphate + 1-(5'-Phosphoribosyl)-5-amino-4-imidazolecarboxamide + L-Glutamate (R04558, EC 4.3.2.10). Catalysed by imidazole glycerol-phosphate synthase subunit HisF: hisF (SS37A_11360); imidazole glycerol-phosphate synthase subunit HisH: hisH (SS37A_11320).
Step 6: D-erythro-1-(Imidazol-4-yl)glycerol 3-phosphate <=> 3-(Imidazol-4-yl)-2-oxopropyl phosphate. D-erythro-1-(Imidazol-4-yl)glycerol 3-phosphate <=> 3-(Imidazol-4-yl)-2-oxopropyl phosphate + H2O (R03457, EC 4.2.1.19). Catalysed by imidazoleglycerol-phosphate dehydratase: hisB (SS37A_11300).
Step 7: 3-(Imidazol-4-yl)-2-oxopropyl phosphate <=> L-Histidinol phosphate. L-Histidinol phosphate + 2-Oxoglutarate <=> 3-(Imidazol-4-yl)-2-oxopropyl phosphate + L-Glutamate (R03243, EC 2.6.1.9). Catalysed by histidinol-phosphate aminotransferase: hisC2 (SS37A_29640).
Step 8: L-Histidinol phosphate <=> L-Histidinol. L-Histidinol phosphate + H2O <=> L-Histidinol + Orthophosphate (R03013, EC 3.1.3.15). Catalysed by histidinol-phosphatase: SS37A_18320.
Step 9: L-Histidinol <=> L-Histidinal. L-Histidinol + NAD+ <=> L-Histidinal + NADH + H+ (R03012, EC 1.1.1.23). Catalysed by histidinol dehydrogenase: hisD (SS37A_13100).
Step 10: L-Histidinal <=> L-Histidine. L-Histidinal + H2O + NAD+ <=> L-Histidine + NADH + H+ (R01163, EC 1.1.1.23). Catalysed by histidinol dehydrogenase: hisD.

[Reaction sequence 4]
Step 1: Phosphoenolpyruvate + D-Erythrose 4-phosphate <=> 2-Dehydro-3-deoxy-D-arabino-heptonate 7-phosphate. Phosphoenolpyruvate + D-Erythrose 4-phosphate + H2O <=> 2-Dehydro-3-deoxy-D-arabino-heptonate 7-phosphate + Orthophosphate (R01826, EC 2.5.1.54). Catalysed by 3-deoxy-7-phosphoheptulonate synthase: SS37A_30480.
Step 2: 2-Dehydro-3-deoxy-D-arabino-heptonate 7-phosphate <=> 3-Dehydroquinate. 2-Dehydro-3-deoxy-D-arabino-heptonate 7-phosphate <=> 3-Dehydroquinate + Orthophosphate (R03083, EC 4.2.3.4). Catalysed by shikimate kinase / 3-dehydroquinate synthase: SS37A_00890.
Step 3: 3-Dehydroquinate <=> 3-Dehydroshikimate. 3-Dehydroquinate <=> 3-Dehydroshikimate + H2O (R03084, EC 4.2.1.10). Catalysed by 3-dehydroquinate dehydratase II: aroQ (SS37A_16590).
Step 4: 3-Dehydroshikimate <=> Shikimate. Shikimate + NADP+ <=> 3-Dehydroshikimate + NADPH + H+ (R02413, EC 1.1.1.25). Catalysed by shikimate dehydrogenase: aroE (SS37A_33630).
Step 5: Shikimate <=> Shikimate 3-phosphate. ATP + Shikimate <=> ADP + Shikimate 3-phosphate (R02412, EC 2.7.1.71). Catalysed by shikimate kinase / 3-dehydroquinate synthase: SS37A_00890.
Step 6: Shikimate 3-phosphate <=> 5-O-(1-Carboxyvinyl)-3-phosphoshikimate. Phosphoenolpyruvate + Shikimate 3-phosphate <=> Orthophosphate + 5-O-(1-Carboxyvinyl)-3-phosphoshikimate (R03460, EC 2.5.1.19). Catalysed by 3-phosphoshikimate 1-carboxyvinyltransferase: aroA (SS37A_27210).
Step 7: 5-O-(1-Carboxyvinyl)-3-phosphoshikimate <=> Chorismate. 5-O-(1-Carboxyvinyl)-3-phosphoshikimate <=> Chorismate + Orthophosphate (R01714, EC 4.2.3.5). Catalysed by chorismate synthase: aroC (SS37A_25070).

[Reaction sequence 5]
Step 1: Chorismate <=> Anthranilate. Chorismate + Ammonia <=> Anthranilate + Pyruvate + H2O (R00985, EC 4.1.3.27). Catalysed by anthranilate synthase component I: SS37A_17610; anthranilate synthase component II: SS37A_17500. Alternatively: Chorismate + L-Glutamine <=> Anthranilate + Pyruvate + L-Glutamate (R00986, EC 4.1.3.27). Catalysed by anthranilate synthase component I: SS37A_17610; anthranilate synthase component II: SS37A_17500.
Step 2: Anthranilate <=> N-(5-Phospho-D-ribosyl)anthranilate. N-(5-Phospho-D-ribosyl)anthranilate + Diphosphate <=> Anthranilate + 5-Phospho-alpha-D-ribose 1-diphosphate (R01073, EC 2.4.2.18). Catalysed by anthranilate phosphoribosyltransferase: trpD (SS37A_17510).
Step 3: N-(5-Phospho-D-ribosyl)anthranilate <=> 1-(2-Carboxyphenylamino)-1-deoxy-D-ribulose 5-phosphate (R03509, EC 5.3.1.24). Catalysed by phosphoribosylanthranilate isomerase: trpF (SS37A_03250).
Step 4: 1-(2-Carboxyphenylamino)-1-deoxy-D-ribulose 5-phosphate <=> Indoleglycerol phosphate. 1-(2-Carboxyphenylamino)-1-deoxy-D-ribulose 5-phosphate <=> Indoleglycerol phosphate + CO2 + H2O (R03508, EC 4.1.1.48). Catalysed by indole-3-glycerol phosphate synthase: trpC (SS37A_17540).
Step 5: Indoleglycerol phosphate <=> L-Tryptophan. L-Serine + Indoleglycerol phosphate <=> L-Tryptophan + D-Glyceraldehyde 3-phosphate + H2O (R02722, EC 4.2.1.20). Catalysed by tryptophan synthase alpha chain: trpA (SS37A_10620); tryptophan synthase beta chain: trpB (SS37A_03240).

[Reaction sequence 6]
Step 1: L-Aspartate <=> 4-Phospho-L-aspartate. ATP + L-Aspartate <=> ADP + 4-Phospho-L-aspartate (R00480, EC 2.7.2.4). Catalysed by aspartate kinase: SS37A_21210.
Step 2: 4-Phospho-L-aspartate <=> L-Aspartate 4-semialdehyde. L-Aspartate 4-semialdehyde + Orthophosphate + NADP+ <=> 4-Phospho-L-aspartate + NADPH + H+ (R02291, EC 1.2.1.11). Catalysed by aspartate-semialdehyde dehydrogenase: asd (SS37A_21790).
Step 3: L-Aspartate 4-semialdehyde <=> L-Homoserine. L-Homoserine + NAD+ <=> L-Aspartate 4-semialdehyde + NADH + H+ (R01773, EC 1.1.1.3). Catalysed by homoserine dehydrogenase: SS37A_15210. Alternatively: L-Homoserine + NADP+ <=> L-Aspartate 4-semialdehyde + NADPH + H+ (R01775, EC 1.1.1.3). Catalysed by homoserine dehydrogenase: SS37A_15210.
Step 4: L-Homoserine <=> O-Phospho-L-homoserine. ATP + L-Homoserine <=> ADP + O-Phospho-L-homoserine (R01771, EC 2.7.1.39). Catalysed by homoserine kinase type II: thrB (SS37A_12170).
Step 5: O-Phospho-L-homoserine <=> L-Threonine. O-Phospho-L-homoserine + H2O <=> L-Threonine + Orthophosphate (R01466, EC 4.2.3.1). Catalysed by threonine synthase: SS37A_08080.

[Reaction sequence 7]
Step 1: Ammonia <=> L-Glutamine. ATP + L-Glutamate + Ammonia <=> ADP + Orthophosphate + L-Glutamine (R00253, EC 6.3.1.2). Catalysed by glutamine synthetase: glnA (SS37A_29590).
Step 2: L-Glutamine <=> Carbamoyl phosphate. 2 ATP + L-Glutamine + HCO3- + H2O <=> 2 ADP + Orthophosphate + L-Glutamate + Carbamoyl phosphate (R00575, EC 6.3.5.5). Catalysed by carbamoyl-phosphate synthase large subunit: carB (SS37A_15110); carbamoyl-phosphate synthase small subunit: carA (SS37A_11430).
Step 3: Carbamoyl phosphate <=> L-Citrulline. Carbamoyl phosphate + L-Ornithine <=> Orthophosphate + L-Citrulline (R01398, EC 2.1.3.3). Catalysed by ornithine carbamoyltransferase: argF (SS37A_00310).
Step 4: L-Citrulline <=> N-(L-Arginino)succinate. ATP + L-Citrulline + L-Aspartate <=> AMP + Diphosphate + N-(L-Arginino)succinate (R01954, EC 6.3.4.5). Catalysed by argininosuccinate synthase: argG (SS37A_07560).
Step 5: N-(L-Arginino)succinate <=> L-Arginine. N-(L-Arginino)succinate <=> Fumarate + L-Arginine (R01086, EC 4.3.2.1). Catalysed by argininosuccinate lyase: argH_1 (SS37A_03590), argH_2 (SS37A_25500), SS37A_37530.
Step 6: L-Arginine <=> CO2 + Ammonia. L-Arginine + 2 H2O <=> L-Ornithine + CO2 + 2 Ammonia (R13308, EC 3.5.3.27). Catalysed by arginine dihydrolase: SS37A_35340.

[Reaction sequence 8]
Step 1: 3-Methyl-2-oxobutanoic acid + Acetyl-CoA <=> alpha-Isopropylmalate. alpha-Isopropylmalate + CoA <=> Acetyl-CoA + 3-Methyl-2-oxobutanoic acid + H2O (R01213, EC 2.3.3.13). Catalysed by 2-isopropylmalate synthase: SS37A_15820, leuA (SS37A_31940).
Step 2: alpha-Isopropylmalate <=> (2R,3S)-3-Isopropylmalate. alpha-Isopropylmalate <=> 2-Isopropylmaleate + H2O (R03968, EC 4.2.1.33). Catalysed by 3-isopropylmalate/(R)-2-methylmalate dehydratase large subunit: leuC (SS37A_23020); 3-isopropylmalate/(R)-2-methylmalate dehydratase small subunit: leuD (SS37A_02550). Then: (2R,3S)-3-Isopropylmalate <=> 2-Isopropylmaleate + H2O (R04001, EC 4.2.1.33). Catalysed by 3-isopropylmalate/(R)-2-methylmalate dehydratase large subunit: leuC; 3-isopropylmalate/(R)-2-methylmalate dehydratase small subunit: leuD.
Step 3: (2R,3S)-3-Isopropylmalate => 4-Methyl-2-oxopentanoate. (2R,3S)-3-Isopropylmalate + NAD+ <=> (2S)-2-Isopropyl-3-oxosuccinate + NADH + H+ (R04426, EC 1.1.1.85). Catalysed by 3-isopropylmalate dehydrogenase: leuB2 (SS37A_32360). Then: 4-Methyl-2-oxopentanoate + CO2 <=> (2S)-2-Isopropyl-3-oxosuccinate (R01652). Non-enzymatic.

[Reaction sequence 9]
Step 1: D-Glucose 1-phosphate <=> dTDP-glucose. dTTP + D-Glucose 1-phosphate <=> Diphosphate + dTDP-glucose (R02328, EC 2.7.7.24). Catalysed by glucose-1-phosphate thymidylyltransferase: SS37A_30160.
Step 2: dTDP-glucose <=> dTDP-4-oxo-6-deoxy-D-glucose. dTDP-glucose <=> dTDP-4-oxo-6-deoxy-D-glucose + H2O (R06513, EC 4.2.1.46). Catalysed by dTDP-glucose 4,6-dehydratase: rffG (SS37A_30140).
Step 3: dTDP-4-oxo-6-deoxy-D-glucose <=> dTDP-4-dehydro-beta-L-rhamnose (R06514, EC 5.1.3.13). Catalysed by dTDP-4-dehydrorhamnose 3,5-epimerase: SS37A_30150.
Step 4: dTDP-4-dehydro-beta-L-rhamnose <=> dTDP-L-rhamnose. dTDP-L-rhamnose + NADP+ <=> dTDP-4-dehydro-beta-L-rhamnose + NADPH + H+ (R02777, EC 1.1.1.133). Catalysed by dTDP-4-dehydrorhamnose reductase: rfbD (SS37A_05060).

[Reaction sequence 10]
Step 1: L-Serine <=> O-Acetyl-L-serine. L-Serine + Acetyl-CoA <=> O-Acetyl-L-serine + CoA (R00586, EC 2.3.1.30). Catalysed by serine O-acetyltransferase: SS37A_10780, cysE (SS37A_10880), SS37A_23390, SS37A_31530.
Step 2: O-Acetyl-L-serine + Hydrogen sulfide <=> L-Cysteine. O-Acetyl-L-serine + Hydrogen sulfide <=> L-Cysteine + Acetate (R00897, EC 2.5.1.47). Catalysed by cysteine synthase: cysK (SS37A_18710), cysK2 (SS37A_20850), SS37A_31540.

[Reaction sequence 11 (genes listed for only part of it)]
Step 1: GTP <=> 2,5-Diamino-6-(5-phospho-D-ribosylamino)pyrimidin-4(3H)-one. GTP + 4 H2O <=> Formate + 2,5-Diamino-6-(5-phospho-D-ribosylamino)pyrimidin-4(3H)-one + 2 Orthophosphate (R00425, EC 3.5.4.25). Catalysed by GTP cyclohydrolase II: SS37A_13670; 3,4-dihydroxy 2-butanone 4-phosphate synthase / GTP cyclohydrolase II: ribA (SS37A_25130), ribBA (SS37A_39580).
Step 2: 2,5-Diamino-6-(5-phospho-D-ribosylamino)pyrimidin-4(3H)-one <=> 5-Amino-6-(5'-phosphoribosylamino)uracil. 2,5-Diamino-6-(5-phospho-D-ribosylamino)pyrimidin-4(3H)-one + H2O <=> 5-Amino-6-(5'-phosphoribosylamino)uracil + Ammonia (R03459, EC 3.5.4.26). Catalysed by diaminohydroxyphosphoribosylaminopyrimidine deaminase / 5-amino-6-(5-phosphoribosylamino)uracil reductase: ribD (SS37A_12530).
Step 3: 5-Amino-6-(5'-phosphoribosylamino)uracil <=> 5-Amino-6-(5'-phospho-D-ribitylamino)uracil. 5-Amino-6-(5'-phospho-D-ribitylamino)uracil + NADP+ <=> 5-Amino-6-(5'-phosphoribosylamino)uracil + NADPH + H+ (R03458, EC 1.1.1.193). Catalysed by diaminohydroxyphosphoribosylaminopyrimidine deaminase / 5-amino-6-(5-phosphoribosylamino)uracil reductase: ribD.
Step 4: 5-Amino-6-(5'-phospho-D-ribitylamino)uracil <=> 5-Amino-6-(1-D-ribitylamino)uracil. Reaction R07280. No gene is listed for this step.
Step 5: New starting compound: D-Ribulose 5-phosphate <=> L-3,4-Dihydroxybutan-2-one 4-phosphate. D-Ribulose 5-phosphate <=> L-3,4-Dihydroxybutan-2-one 4-phosphate + Formate (R07281, EC 4.1.99.12). Catalysed by 3,4-dihydroxy 2-butanone 4-phosphate synthase / GTP cyclohydrolase II: ribA, ribBA.
Step 6: 5-Amino-6-(1-D-ribitylamino)uracil + L-3,4-Dihydroxybutan-2-one 4-phosphate <=> 6,7-Dimethyl-8-(D-ribityl)lumazine. 5-Amino-6-(1-D-ribitylamino)uracil + L-3,4-Dihydroxybutan-2-one 4-phosphate <=> 6,7-Dimethyl-8-(D-ribityl)lumazine + 2 H2O + Orthophosphate (R04457, EC 2.5.1.78). Catalysed by 6,7-dimethyl-8-ribityllumazine synthase: SS37A_14140.
Step 7: 6,7-Dimethyl-8-(D-ribityl)lumazine <=> Riboflavin. 2 6,7-Dimethyl-8-(D-ribityl)lumazine <=> Riboflavin + 5-Amino-6-(1-D-ribitylamino)uracil (R00066, EC 2.5.1.9). Catalysed by riboflavin synthase: ribE (SS37A_12540).
Step 8: Riboflavin <=> FMN. ATP + Riboflavin <=> ADP + FMN (R00549, EC 2.7.1.26). Catalysed by riboflavin kinase / FMN adenylyltransferase: ribF (SS37A_01940).
Step 9: FMN <=> FAD. ATP + FMN <=> Diphosphate + FAD (R00161, EC 2.7.7.2). Catalysed by riboflavin kinase / FMN adenylyltransferase: ribF.

[Reaction sequence 12 (genes listed for only part of it)]
Step 1: L-Glutamate <=> L-Glutamyl-tRNA(Glu). tRNA(Glu) + L-Glutamate + ATP <=> L-Glutamyl-tRNA(Glu) + Diphosphate + AMP (R05578, EC 6.1.1.17). Catalysed by glutamyl-tRNA synthetase: gltX_1 (SS37A_23480), gltX_3 (SS37A_30510).
Step 2: L-Glutamyl-tRNA(Glu) <=> (S)-4-Amino-5-oxopentanoate. Reaction R04109. No gene is listed for this step.
Step 3: (S)-4-Amino-5-oxopentanoate <=> 5-Aminolevulinate. Reaction R02272. No gene is listed for this step.
Step 4: 5-Aminolevulinate <=> Porphobilinogen. 2 5-Aminolevulinate <=> Porphobilinogen + 2 H2O (R00036, EC 4.2.1.24). Catalysed by porphobilinogen synthase: hemB (SS37A_18190).
Step 5: Porphobilinogen <=> Hydroxymethylbilane. 4 Porphobilinogen + H2O <=> Hydroxymethylbilane + 4 Ammonia (R00084, EC 2.5.1.61). Catalysed by hydroxymethylbilane synthase: hemC (SS37A_20180).
Step 6: Hydroxymethylbilane <=> Uroporphyrinogen III. Hydroxymethylbilane <=> Uroporphyrinogen III + H2O (R03165, EC 4.2.1.75). Catalysed by uroporphyrinogen-III synthase: SS37A_20190.
Step 7: Uroporphyrinogen III <=> Coproporphyrinogen III. Uroporphyrinogen III <=> Coproporphyrinogen III + 4 CO2 (R03197, EC 4.1.1.37). Catalysed by uroporphyrinogen decarboxylase: hemE (SS37A_02070).
Step 8: Coproporphyrinogen III <=> Protoporphyrinogen IX. Coproporphyrinogen III + Oxygen <=> Protoporphyrinogen IX + 2 CO2 + 2 H2O (R03220, EC 1.3.3.3). Catalysed by coproporphyrinogen III oxidase: hemF (SS37A_15140). Alternatively: Coproporphyrinogen III + 2 S-Adenosyl-L-methionine <=> Protoporphyrinogen IX + 2 CO2 + 2 L-Methionine + 2 5'-Deoxyadenosine (R06895, EC 1.3.98.3). Catalysed by oxygen-independent coproporphyrinogen III oxidase: hemN_2 (SS37A_26570).
Step 9: Protoporphyrinogen IX => Protoporphyrin. Protoporphyrinogen IX + 3 Acceptor <=> Protoporphyrin + 3 Reduced acceptor (R12605, EC 1.3.99.-). Catalysed by protoporphyrinogen IX oxidase: SS37A_02080.
Step 10: Protoporphyrin <=> Heme. Protoporphyrin + Fe2+ <=> Heme + 2 H+ (R00310, EC 4.98.1.1). Catalysed by protoporphyrin/coproporphyrin ferrochelatase: hemH (SS37A_33570).

[Reaction sequence 13 (genes listed for only part of it)]
Step 1: D-Glyceraldehyde 3-phosphate + Pyruvate <=> 1-Deoxy-D-xylulose 5-phosphate. Pyruvate + D-Glyceraldehyde 3-phosphate <=> 1-Deoxy-D-xylulose 5-phosphate + CO2 (R05636, EC 2.2.1.7). Catalysed by 1-deoxy-D-xylulose-5-phosphate synthase: dxs (SS37A_03800).
Step 2: 1-Deoxy-D-xylulose 5-phosphate <=> 2-C-Methyl-D-erythritol 4-phosphate. 2-C-Methyl-D-erythritol 4-phosphate + NADP+ <=> 1-Deoxy-D-xylulose 5-phosphate + NADPH + H+ (R05688, EC 1.1.1.267). Catalysed by 1-deoxy-D-xylulose-5-phosphate reductoisomerase: dxr (SS37A_26890).
Step 3: 2-C-Methyl-D-erythritol 4-phosphate <=> 4-(Cytidine 5'-diphospho)-2-C-methyl-D-erythritol. 2-C-Methyl-D-erythritol 4-phosphate + CTP <=> 4-(Cytidine 5'-diphospho)-2-C-methyl-D-erythritol + Diphosphate (R05633, EC 2.7.7.60). Catalysed by 2-C-methyl-D-erythritol 4-phosphate cytidylyltransferase / 2-C-methyl-D-erythritol 2,4-cyclodiphosphate synthase: ispDF (SS37A_19850).
Step 4: 4-(Cytidine 5'-diphospho)-2-C-methyl-D-erythritol <=> 2-Phospho-4-(cytidine 5'-diphospho)-2-C-methyl-D-erythritol. 4-(Cytidine 5'-diphospho)-2-C-methyl-D-erythritol + ATP <=> 2-Phospho-4-(cytidine 5'-diphospho)-2-C-methyl-D-erythritol + ADP (R05634, EC 2.7.1.148). Catalysed by 4-diphosphocytidyl-2-C-methyl-D-erythritol kinase: ispE (SS37A_17360).
Step 5: 2-Phospho-4-(cytidine 5'-diphospho)-2-C-methyl-D-erythritol <=> 2-C-Methyl-D-erythritol 2,4-cyclodiphosphate. 2-Phospho-4-(cytidine 5'-diphospho)-2-C-methyl-D-erythritol <=> 2-C-Methyl-D-erythritol 2,4-cyclodiphosphate + CMP (R05637, EC 4.6.1.12). Catalysed by 2-C-methyl-D-erythritol 4-phosphate cytidylyltransferase / 2-C-methyl-D-erythritol 2,4-cyclodiphosphate synthase: ispDF.
Step 6: 2-C-Methyl-D-erythritol 2,4-cyclodiphosphate <=> 1-Hydroxy-2-methyl-2-butenyl 4-diphosphate. 2-C-Methyl-D-erythritol 2,4-cyclodiphosphate + 2 Reduced ferredoxin <=> 1-Hydroxy-2-methyl-2-butenyl 4-diphosphate + H2O + 2 Oxidized ferredoxin (R08689, EC 1.17.7.1). Catalysed by (E)-4-hydroxy-3-methylbut-2-enyl-diphosphate synthase: ispG (SS37A_01270). Alternatively: 1-Hydroxy-2-methyl-2-butenyl 4-diphosphate + H2O + Oxidized flavodoxin <=> 2-C-Methyl-D-erythritol 2,4-cyclodiphosphate + Reduced flavodoxin (R10859, EC 1.17.7.3). Catalysed by (E)-4-hydroxy-3-methylbut-2-enyl-diphosphate synthase: ispG.
Step 7: 1-Hydroxy-2-methyl-2-butenyl 4-diphosphate <=> Isopentenyl diphosphate. 1-Hydroxy-2-methyl-2-butenyl 4-diphosphate + 2 Reduced ferredoxin + 2 H+ <=> Isopentenyl diphosphate + 2 Oxidized ferredoxin + H2O (R05884, EC 1.17.7.4). Catalysed by 4-hydroxy-3-methylbut-2-en-1-yl diphosphate reductase: ispH1 (SS37A_12160).
Step 8: Isopentenyl diphosphate <=> Dimethylallyl diphosphate. Reaction R01123. No gene is listed for this step.

[Reaction sequence 14 (genes listed for only part of it)]
Step 1: L-Aspartate <=> 4-Phospho-L-aspartate. Reaction R00480 (SS37A_21210), as in step 1 of reaction sequence 6.
Step 2: 4-Phospho-L-aspartate <=> L-Aspartate 4-semialdehyde. Reaction R02291 (asd), as in step 2 of reaction sequence 6.
Step 3: L-Aspartate 4-semialdehyde <=> (2S,4S)-4-Hydroxy-2,3,4,5-tetrahydrodipicolinate. L-Aspartate 4-semialdehyde + Pyruvate <=> (2S,4S)-4-Hydroxy-2,3,4,5-tetrahydrodipicolinate + H2O (R10147, EC 4.3.3.7). Catalysed by 4-hydroxy-tetrahydrodipicolinate synthase: dapA (SS37A_28430).
Step 4: (2S,4S)-4-Hydroxy-2,3,4,5-tetrahydrodipicolinate <=> 2,3,4,5-Tetrahydrodipicolinate. 2,3,4,5-Tetrahydrodipicolinate + NAD+ + H2O <=> (2S,4S)-4-Hydroxy-2,3,4,5-tetrahydrodipicolinate + NADH + H+ (R04198, EC 1.17.1.8). Catalysed by 4-hydroxy-tetrahydrodipicolinate reductase: dapB (SS37A_20290). Alternatively: 2,3,4,5-Tetrahydrodipicolinate + NADP+ + H2O <=> (2S,4S)-4-Hydroxy-2,3,4,5-tetrahydrodipicolinate + NADPH + H+ (R04199, EC 1.17.1.8). Catalysed by 4-hydroxy-tetrahydrodipicolinate reductase: dapB.
Step 5: 2,3,4,5-Tetrahydrodipicolinate <=> LL-2,6-Diaminoheptanedioate. Reaction R07613. No gene is listed for this step.
Step 6: LL-2,6-Diaminoheptanedioate <=> meso-2,6-Diaminoheptanedioate (R02735, EC 5.1.1.7). Catalysed by diaminopimelate epimerase: dapF (SS37A_11510).

The pathway described above: Biosynthesis of secondary metabolites - Methylocystis iwaonis
KEGG pathway miwa01110
Class: Pathway map
